Cardiolipin Biosynthesis CL(20:4(5Z,8Z,11Z,14Z)/18:0/22:5(7Z,10Z,13Z,16Z,19Z)/20:4(5Z,8Z,11Z,14Z)) (SMP0079828, PW080844)

Organism: Bos taurus
Category: Metabolic

Description:
Cardiolipin (CL) is an important component of the inner mitochondrial membrane where it constitutes about 20% of the total lipid composition. It is essential for the optimal function of numerous enzymes that are involved in mitochondrial energy metabolism. (Wikipedia) Cardiolipin biosynthesis occurs mainly in the mitochondria, but there also exists an alternative synthesis route for CDP-diacylglycerol that takes place in the endoplasmic reticulum. This second route may supplement this pathway. All membrane-localized enzymes are coloured dark green in the image. First, dihydroxyacetone phosphate (or glycerone phosphate) from glycolysis is used by the cytosolic enzyme glycerol-3-phosphate dehydrogenase [NAD(+)] to synthesize sn-glycerol 3-phosphate. Second, the mitochondrial outer membrane enzyme glycerol-3-phosphate acyltransferase esterifies an acyl-group to the sn-1 position of sn-glycerol 3-phosphate to form 1-acyl-sn-glycerol 3-phosphate (lysophosphatidic acid or LPA). Third, the enzyme 1-acyl-sn-glycerol-3-phosphate acyltransferase converts LPA into phosphatidic acid (PA or 1,2-diacyl-sn-glycerol 3-phosphate) by esterifying an acyl-group to the sn-2 position of the glycerol backbone. PA is then transferred to the inner mitochondrial membrane to continue cardiolipin synthesis. Fourth, magnesium-dependent phosphatidate cytidylyltransferase catalyzes the conversion of PA into CDP-diacylglycerol. Fifth, CDP-diacylglycerol--glycerol-3-phosphate 3-phosphatidyltransferase synthesizes phosphatidylglycerophosphate (PGP). Sixth, phosphatidylglycerophosphatase and protein-tyrosine phosphatase dephosphorylates PGP to form phosphatidylglycerol (PG). Last, cardiolipin synthase catalyzes the synthesis of cardiolipin by transferring a phosphatidyl group from a second CDP-diacylglycerol to PG. It requires a divalent metal cation cofactor.

Reactions and transport:
1. NADH + Dihydroxyacetone phosphate + Hydrogen Ion => NAD + Glycerol 3-phosphate; catalyst: Glycerol-3-phosphate dehydrogenase [NAD(+)], cytoplasmic (GPD1)
2. Arachidonyl-CoA + Glycerol 3-phosphate => Coenzyme A + LPA(20:4(5Z,8Z,11Z,14Z)/0:0); catalyst: Dihydroxyacetone phosphate acyltransferase (GNPAT)
3. Stearoyl-CoA + LPA(20:4(5Z,8Z,11Z,14Z)/0:0) => Coenzyme A + PA(20:4(5Z,8Z,11Z,14Z)/18:0); catalyst: 1-acyl-sn-glycerol-3-phosphate acyltransferase delta (AGPAT4)
4. Transport: PA(20:4(5Z,8Z,11Z,14Z)/18:0) [Mitochondrial Outer Membrane] => PA(20:4(5Z,8Z,11Z,14Z)/18:0) [Mitochondrial Inner Membrane]
5. Cytidine triphosphate + PA(20:4(5Z,8Z,11Z,14Z)/18:0) => CDP-DG(20:4(5Z,8Z,11Z,14Z)/18:0) + Pyrophosphate; catalyst: Phosphatidate cytidylyltransferase 2 (CDS2); EC 2.7.7.41
6. CDP-DG(20:4(5Z,8Z,11Z,14Z)/18:0) + Glycerol 3-phosphate => Cytidine monophosphate + PGP(20:4(5Z,8Z,11Z,14Z)/18:0); catalyst: CDP-diacylglycerol--glycerol-3-phosphate 3-phosphatidyltransferase, mitochondrial (PGS1); EC 2.7.8.5
7. Water + PGP(20:4(5Z,8Z,11Z,14Z)/18:0) => PG(20:4(5Z,8Z,11Z,14Z)/18:0) + Phosphate; catalyst: Protein tyrosine phosphatase, mitochondrial 1 (PTPMT1)
8. CDP-DG(22:5(7Z,10Z,13Z,16Z,19Z)/20:4(5Z,8Z,11Z,14Z)) + PG(20:4(5Z,8Z,11Z,14Z)/18:0) => Cytidine monophosphate + CL(20:4(5Z,8Z,11Z,14Z)/18:0/22:5(7Z,10Z,13Z,16Z,19Z)/20:4(5Z,8Z,11Z,14Z)); catalyst: CRLS1 protein (CRLS1)

Linked pathways:
Glycolysis via Dihydroxyacetone phosphate

Proteins:
Glycerol-3-phosphate dehydrogenase [NAD(+)], cytoplasmic (GPD1, Q5EA88); Phosphatidate cytidylyltransferase 2 (CDS2, A0JNC1); Dihydroxyacetone phosphate acyltransferase (GNPAT, A4IF87); CDP-diacylglycerol--glycerol-3-phosphate 3-phosphatidyltransferase, mitochondrial (PGS1, Q2KJ28); CRLS1 protein (CRLS1, A5PJS7); Protein tyrosine phosphatase, mitochondrial 1 (PTPMT1, Q2NKZ7); 1-acyl-sn-glycerol-3-phosphate acyltransferase delta (AGPAT4, Q5E9R2)

Metabolites:
Arachidonyl-CoA; CDP-DG(20:4(5Z,8Z,11Z,14Z)/18:0); CDP-DG(22:5(7Z,10Z,13Z,16Z,19Z)/20:4(5Z,8Z,11Z,14Z)); CL(20:4(5Z,8Z,11Z,14Z)/18:0/22:5(7Z,10Z,13Z,16Z,19Z)/20:4(5Z,8Z,11Z,14Z)); Coenzyme A; Cytidine monophosphate; Cytidine triphosphate; Dihydroxyacetone phosphate; Glycerol 3-phosphate; Hydrogen Ion; LPA(20:4(5Z,8Z,11Z,14Z)/0:0); NAD; NADH; PA(20:4(5Z,8Z,11Z,14Z)/18:0); PG(20:4(5Z,8Z,11Z,14Z)/18:0); PGP(20:4(5Z,8Z,11Z,14Z)/18:0); Phosphate; Pyrophosphate; Stearoyl-CoA; Water